# Quorum sensing - Acidovorax carolinensis NA3
KEGG pathway acin02024
Organism: Acidovorax carolinensis NA3 (Prokaryotes > Bacteria > Betaproteobacteria > Acidovorax)
Genes are placed on KEGG's reference pathway by orthology. The organism may not use every step.
Class: Cellular Processes > Cellular community - prokaryotes

## Genes
- CBP34_13315: RNA chaperone Hfq [K03666]
- CBP34_17660: anthranilate synthase component I [K01657; EC 4.1.3.27]
- CBP34_17650: anthranilate/aminodeoxychorismate synthase component II [K01658; EC 4.1.3.27]
- CBP34_00080: 3-deoxy-7-phosphoheptulonate synthase [K01626; EC 2.5.1.54]
- CBP34_05485: flagellar transcriptional regulator FlhD [K02403]
- CBP34_05480: transcriptional regulator FlhC [K02402]
- CBP34_06850: P-type conjugative transfer ATPase TrbB [K20527; EC 7.4.2.8]
- CBP34_15150: P-type conjugative transfer ATPase TrbB [K20527; EC 7.4.2.8]
- CBP34_11535: P-type conjugative transfer ATPase TrbB [K20527; EC 7.4.2.8]
- CBP34_06845: conjugal transfer protein TrbC [K20528]
- CBP34_15145: conjugal transfer protein TrbC [K20528]
- CBP34_11540: conjugal transfer protein TrbC [K20528]
- CBP34_06840: conjugal transfer protein TrbD [K20529]
- CBP34_15140: conjugal transfer protein TrbD [K20529]
- CBP34_11545: conjugal transfer protein TrbD [K20529]
- CBP34_06835: conjugal transfer protein TrbE [K20530; EC 7.4.2.8]
- CBP34_15135: conjugal transfer protein TrbE [K20530; EC 7.4.2.8]
- CBP34_11550: conjugal transfer protein TrbE [K20530; EC 7.4.2.8]
- CBP34_06830: P-type conjugative transfer protein TrbJ [K20266]
- CBP34_15130: P-type conjugative transfer protein TrbJ [K20266]
- CBP34_11555: P-type conjugative transfer protein TrbJ [K20266]
- CBP34_06825: P-type conjugative transfer protein TrbL [K07344]
- CBP34_15120: P-type conjugative transfer protein TrbL [K07344]
- CBP34_11565: P-type conjugative transfer protein TrbL [K07344]
- CBP34_06820: conjugal transfer protein TrbF [K20531]
- CBP34_15115: conjugal transfer protein TrbF [K20531]
- CBP34_11570: conjugal transfer protein TrbF [K20531]
- CBP34_06815: P-type conjugative transfer protein TrbG [K20532]
- CBP34_15110: P-type conjugative transfer protein TrbG [K20532]
- CBP34_11575: P-type conjugative transfer protein TrbG [K20532]
- CBP34_06810: conjugal transfer protein TrbI [K20533]
- CBP34_13060: conjugal transfer protein TrbI [K20533]
- CBP34_15105: conjugal transfer protein TrbI [K20533]
- CBP34_11580: conjugal transfer protein TrbI [K20533]
- CBP34_06735: hypothetical protein [K01999]
- CBP34_00140: amino acid ABC transporter substrate-binding protein [K01999]
- CBP34_02035: ABC transporter permease [K01999]
- CBP34_17010: ABC transporter permease [K01999]
- CBP34_05950: branched-chain amino acid ABC transporter substrate-binding protein [K01999]
- CBP34_06585: ABC transporter permease [K01999]
- CBP34_08315: branched-chain amino acid ABC transporter substrate-binding protein [K01999]
- CBP34_08465: branched chain amino acid ABC transporter substrate-binding protein [K01999]
- CBP34_08970: branched chain amino acid ABC transporter substrate-binding protein [K01999]
- CBP34_00820: ABC transporter substrate-binding protein [K01999]
- CBP34_13820: ABC transporter permease [K01999]
- CBP34_13825: ABC transporter permease [K01999]
- CBP34_00150: branched-chain amino acid ABC transporter permease [K01997]
- CBP34_02045: branched-chain amino acid ABC transporter permease [K01997]
- CBP34_06600: branched-chain amino acid ABC transporter permease [K01997]
- CBP34_08320: branched-chain amino acid ABC transporter permease [K01997]
- CBP34_14820: branched-chain amino acid ABC transporter permease [K01997]
- CBP34_13815: branched-chain amino acid ABC transporter permease [K01997]
- CBP34_14815: ABC transporter ATP-binding protein [K01998]
- CBP34_06605: branched-chain amino acid ABC transporter permease [K01998]
- CBP34_08325: branched-chain amino acid ABC transporter permease [K01998]
- CBP34_00145: branched-chain amino acid ABC transporter permease [K01998]
- CBP34_02040: branched-chain amino acid ABC transporter permease [K01998]
- CBP34_13810: branched-chain amino acid ABC transporter permease [K01998]
- CBP34_00155: ABC transporter ATP-binding protein [K01995]
- CBP34_02050: ABC transporter ATP-binding protein [K01995]
- CBP34_06590: ABC transporter ATP-binding protein [K01995]
- CBP34_08330: ABC transporter ATP-binding protein [K01995]
- CBP34_14810: ABC transporter ATP-binding protein [K01995]
- CBP34_00830: ABC transporter ATP-binding protein [K01995]
- CBP34_13835: ABC transporter ATP-binding protein [K01995]
- CBP34_14805: ABC transporter ATP-binding protein [K01996]
- CBP34_06595: ABC transporter ATP-binding protein [K01996]
- CBP34_08335: ABC transporter ATP-binding protein [K01996]
- CBP34_00835: ABC transporter ATP-binding protein [K01996]
- CBP34_00135: ABC transporter ATP-binding protein [K01996]
- CBP34_02030: ABC transporter ATP-binding protein [K01996]
- CBP34_13830: ABC transporter ATP-binding protein [K01996]
- CBP34_00130: long-chain fatty acid--CoA ligase [K01897; EC 6.2.1.3]
- CBP34_02055: long-chain fatty acid--CoA ligase [K01897; EC 6.2.1.3]
- CBP34_18350: long-chain fatty acid--CoA ligase [K01897; EC 6.2.1.3]
- CBP34_09295: long-chain fatty acid--CoA ligase [K01897; EC 6.2.1.3]
- CBP34_00700: acyl-CoA synthetase [K01897; EC 6.2.1.3]
- CBP34_02415: long-chain fatty acid--CoA ligase [K01897; EC 6.2.1.3]
- CBP34_08520: Crp/Fnr family transcriptional regulator [K10914]
- CBP34_19220: Crp/Fnr family transcriptional regulator [K10914]
- CBP34_01710: Crp/Fnr family transcriptional regulator [K10914]
- CBP34_02060: Crp/Fnr family transcriptional regulator [K10914]
- CBP34_13995: riboflavin biosynthesis protein RibD [K11752; EC 3.5.4.26, 1.1.1.193]
- CBP34_11735: copper resistance protein [K18139]
- CBP34_17970: RND transporter [K18139]
- CBP34_05845: transporter [K18139]
- CBP34_04525: multidrug transporter [K18139]
- CBP34_03130: ABC transporter substrate-binding protein [K02035]
- CBP34_00945: ABC transporter substrate-binding protein [K02035]
- CBP34_19230: ABC transporter substrate-binding protein [K02035]
- CBP34_03120: ABC transporter permease [K02033]
- CBP34_03135: ABC transporter permease [K02034]
- CBP34_15570: peptide ABC transporter permease [K02034]
- CBP34_03140: methionine ABC transporter ATP-binding protein [K02031]
- CBP34_15575: ABC transporter ATP-binding protein [K02031]
- CBP34_03145: ABC transporter ATP-binding protein [K02032]
- CBP34_15580: peptide ABC transporter ATP-binding protein [K02032]
- CBP34_19235: membrane protein insertase YidC [K03217]
- CBP34_01585: preprotein translocase subunit SecE [K03073]
- CBP34_13930: preprotein translocase subunit SecG [K03075]
- CBP34_17485: preprotein translocase subunit SecY [K03076]
- CBP34_18775: preprotein translocase subunit YajC [K03210]
- CBP34_15880: preprotein translocase subunit SecA [K03070; EC 7.4.2.8]
- CBP34_03975: signal recognition particle-docking protein FtsY [K03110]
- CBP34_04065: protein-export chaperone SecB [K03071]
- CBP34_03545: signal recognition particle protein [K03106; EC 3.6.5.4]
- CBP34_09645: hypothetical protein [K01114; EC 3.1.4.3]
